One subsystem of The Consensus Genome-Scale Metabolic Model of Yeast (hongzhonglu/digital_cell_course), a genome-scale metabolic model of Saccharomyces cerevisiae S288C: 6 reactions and 4 genes.

reaction | equation | compartment | EC | gene rule | PMID
acetyl-CoA C-acetyltransferase | 2 acetyl-CoA ⇌ acetoacetyl-CoA + CoA | cytoplasm | 2.3.1.9 | ERG10 | -
acetyl-CoA C-acetyltransferase | 2 acetyl-CoA ⇌ acetoacetyl-CoA + CoA | mitochondrion | 2.3.1.9 | ERG10 | -
acyl-CoA oxidase (hexadecanoyl-CoA) | oxygen + palmitoyl-CoA → hexadec-2-enoyl-CoA + hydrogen peroxide | peroxisome | 1.3.3.6 | POX1 | -
2-enoyl-CoA hydratase (3-hydroxyhexadecanoyl-CoA) | H2O + hexadec-2-enoyl-CoA → (S)-3-hydroxypalmitoyl-CoA | peroxisome | 1.1.1.n12, 4.2.1.119 | FOX2 | 12697341
3-hydroxyacyl-CoA dehydrogenase (3-oxohexadecanoyl-CoA) | (S)-3-hydroxypalmitoyl-CoA + NAD → 3-oxopalmitoyl-CoA + H+ + NADH | peroxisome | 1.1.1.n12, 4.2.1.119 | FOX2 | 12697341
acetyl-CoA C-acyltransferase (myristoyl-CoA) | 3-oxopalmitoyl-CoA + CoA → acetyl-CoA + myristoyl-CoA | peroxisome | 2.3.1.16 | POT1 | -

Genes: POT1, ERG10, POX1, FOX2

Subsystem: Fatty acid degradation